MetaCyc:vitamin E biosynthesis (tocopherols) in Arabidopsis thaliana
Subsystem of Model Exported from COBRA Toolbox (emilpaulitz/PCM), a genome-scale metabolic model of Arabidopsis thaliana. It holds 8 reactions and 5 genes.

1. 4-hydroxyphenylpyruvate:oxygen oxidoreductase (hydroxylating,decarboxylating); 1.13.11.27
   O2, oxygen + 3-(4-Hydroxyphenyl)pyruvate => CO2, carbon dioxide + Homogentisate  (chloroplast)
   Genes: PDS1 [AT1G06570]
   Rhea 16189, 16190; KEGG R02521; MetaNetX MNXR94843

2. phytyl-diphosphate:homogentisate phytyltransferase (decarboxylating), EC 2.5.1.115
   [PR010401] Phytyl_diphosphate + Homogentisate => CO2, carbon dioxide + Diphosphate, Pyrophosphate + 2-Methyl-6-phytylquinol  (chloroplast)
   Genes: HPT1 [At2g18950]
   Rhea 37975, 37976; KEGG R07500; MetaNetX MNXR145202
   Note: Imported from aragem model, gpr from Uniprot

3. S-adenosyl-L-methionine:2-methyl-6-phytyl-1,4-benzoquinol C3-methyltransferase, EC 2.1.1.295
   S-Adenosylmethionine + 2-Methyl-6-phytylquinol <=> Adenosylhomocysteine + H+, proton + 2,3-Dimethyl-5-phytylquinol  (chloroplast)
   Genes: APG1 [At3g63410]
   Rhea 37979, 37980; KEGG R07501; MetaNetX MNXR198492

4. rxn07339
   S-Adenosylmethionine + beta-Tocopherol <=> Adenosylhomocysteine + H+, proton + alpha-Tocopherol  (chloroplast)
   Genes: unknown gene
   KEGG R07508; MetaNetX MNXR111129
   Note: Enzyme not yet characterized but beta-tocopherol can be produced and alpha-tocopherol is the most active vitamin E

5. gamma-tocopherol lyase (decyclizing), EC 5.5.1.24
   2,3-Dimethyl-5-phytylquinol <=> gamma-Tocopherol  (chloroplast)
   Genes: VTE1 [At4g32770]
   Rhea 37983, 37984; KEGG R07502; MetaNetX MNXR146509

6. S-adenosyl-L-methionine:gamma-tocopherol 5-O-methyltransferase, EC 2.1.1.95
   S-Adenosylmethionine + gamma-Tocopherol => Adenosylhomocysteine + H+, proton + alpha-Tocopherol  (chloroplast)
   Genes: G-TMT [At1g64970]
   Rhea 24012, 24013; KEGG R07236; MetaNetX MNXR146572
   Note: Imported from aragem model, gpr from Uniprot

7. delta-tocopherol lyase (decyclizing), EC 5.5.1.24
   2-Methyl-6-phytylquinol <=> delta-Tocopherol  (chloroplast)
   Genes: VTE1 [At4g32770]
   Rhea 37987, 37988; KEGG R07503; MetaNetX MNXR195590

8. S-adenosyl-L-methionine:delta-tocopherol 5-O-methyltransferase, EC 2.1.1.95
   S-Adenosylmethionine + delta-Tocopherol => Adenosylhomocysteine + H+, proton + beta-Tocopherol  (chloroplast)
   Genes: G-TMT [At1g64970]
   Rhea 37991, 37992; KEGG R07504; MetaNetX MNXR188926
   Note: Imported from aragem model, gpr from Uniprot

Genes: G-TMT, HPT1, APG1, VTE1, PDS1